One carbon pool by folate in Lactiplantibacillus plantarum
Subsystem of Lactobacillus plantarum strain FlyG10.1.9 (Tjmoutinho/Lactobacillus), a genome-scale metabolic model of Lactiplantibacillus plantarum. It holds 11 reactions and 8 genes.
The model file names no subsystems; reactions are grouped by the subsystem or pathway that their identifiers have in BiGG, VMH, KEGG or MetaCyc, so a group may be only a fragment of its pathway.

reaction | equation | compartment | EC | gene rule | PMID
rxn00910_c: 5-methyltetrahydrofolate:NADP+ oxidoreductase | NADP + 5-Methyltetrahydrofolate ⇌ NADPH + H+ + 5-10-Methylenetetrahydrofolate | cytosol | 1.5.1.20 | 1590_._616_._peg_._830 | -
rxn00907_c: 5,10-methylenetetrahydrofolate:NADP+ oxidoreductase | NADP + 5-10-Methylenetetrahydrofolate ⇌ NADPH + 5-10-Methenyltetrahydrofolate | cytosol | 1.5.1.5 | 1590_._616_._peg_._38 and 1590_._616_._peg_._38 | -
rxn01211_c: 5,10-Methenyltetrahydrofolate 5-hydrolase(decyclizing) | H2O + 5-10-Methenyltetrahydrofolate ⇌ H+ + 10-Formyltetrahydrofolate | cytosol | 3.5.4.9 | 1590_._616_._peg_._208 or (1590_._616_._peg_._38 and 1590_._616_._peg_._38) | -
rxn00690_c: Formate:tetrahydrofolate ligase (ADP-forming) | ATP + Formate + Tetrahydrofolate ⇌ ADP + Phosphate + 10-Formyltetrahydrofolate | cytosol | 6.3.4.3 | 1590_._616_._peg_._208 | -
rxn03005_c: rxn03005 | 2 H+ + Tetrahydrofolate + N-Formyl-GAR ⇌ H2O + 5-10-Methenyltetrahydrofolate + GAR | cytosol | 2.1.2.2 | 1590_._616_._peg_._2754 | -
rxn01652_c: S-Aminomethyldihydrolipoylprotein:(6S)-tetrahydrofolate aminomethyltransferase (ammonia-forming) | H2O + 5-10-Methenyltetrahydrofolate ⇌ H+ + 5-Formyltetrahydrofolate | cytosol | 2.1.2.10 | 1590_._616_._peg_._2754 | -
rxn02283_c: 5-Formyltetrahydrofolate:L-glutamate N-formiminotransferase | L-Glutamate + 5-Formyltetrahydrofolate ⇌ H+ + Tetrahydrofolate + N-Formyl-L-glutamate | cytosol | 2.1.2.5 | 1590_._616_._peg_._54 or 1590_._616_._peg_._55 | -
rxn00686_c: 5,6,7,8-Tetrahydrofolate:NADP+ oxidoreductase | NADP + Tetrahydrofolate ⇌ NADPH + H+ + Dihydrofolate | cytosol | 1.5.1.3 | 1590_._616_._peg_._290 | -
rxn01602_c: Dihydrofolate:NADP+ oxidoreductase | NADP + Dihydrofolate ⇌ NADPH + H+ + Folate | cytosol | 1.5.1.3 | 1590_._616_._peg_._290 | -
rxn01653_c: 5-Formyltetrahydrofolate cyclo-ligase (ADP-forming) | ATP + 5-Formyltetrahydrofolate → ADP + Phosphate + 5-10-Methenyltetrahydrofolate | cytosol | 6.3.3.2 | 1590_._616_._peg_._8 | -
rxn04954_c: 5-methyltetrahydrofolate:NAD+ oxidoreductase | NAD + 5-Methyltetrahydrofolate ⇌ NADH + H+ + 5-10-Methylenetetrahydrofolate | cytosol | 1.5.1.20 | 1590_._616_._peg_._830 | -